Pantothenate and CoA biosynthesis in Mycoplasma sp. (ex Biomphalaria glabrata)
Subsystem of 1749074.0 (lanl/friendlyNets), a genome-scale metabolic model of Mycoplasma sp. (ex Biomphalaria glabrata). It holds 5 reactions and 3 genes.
The model file names no subsystems; reactions are grouped by the subsystem or pathway that their identifiers have in BiGG, VMH, KEGG or MetaCyc, so a group may be only a fragment of its pathway.

1. CoA:apo-[acyl-carrier-protein] pantetheinephosphotransferase, EC 2.7.8.-, 2.7.8.7
   apo-ACP + CoA <=> Adenosine 3-5-bisphosphate + ACP  (cytosol)
   Genes: WP_085056387.1

2. ATP:pantothenate 4'-phosphotransferase, EC 2.7.1.33
   PAN + ATP => 4-phosphopantothenate + ADP + H+  (cytosol)
   Genes: WP_085055976.1

3. ATP:pantothenate 4'-phosphotransferase, EC 2.7.1.33
   N-Pantothenoylcysteine + ATP => (R)-4'-Phosphopantothenoyl-L-cysteine + ADP + H+  (cytosol)
   Genes: WP_085055976.1

4. ATP:pantothenate 4'-phosphotransferase, EC 2.7.1.33, 2.7.1.34
   Pantetheine + ATP => ADP + H+ + Phosphopantetheine  (cytosol)
   Genes: WP_085055976.1

5. ATP:pantetheine-4'-phosphate adenylyltransferase, EC 2.7.7.3
   Phosphopantetheine + ATP => Dephospho-CoA + PPi  (cytosol)
   Genes: WP_085056012.1